One subsystem of Chlamydomonas_reinhardtii_SEED_model (dengxiao01/model_contorl), a genome-scale metabolic model of Chlamydomonas reinhardtii: 3 reactions and 3 genes.
The model file names no subsystems; reactions are grouped by the subsystem or pathway that their identifiers have in BiGG, VMH, KEGG or MetaCyc, so a group may be only a fragment of its pathway.

- ATP + CoA + Linoleate → PPi + AMP + Linoleoyl-CoA in the stroma_0. RXN-9673 (EC 6.2.1.3), encoded by Cre03.g182050.t1.2 or Cre13.g566650.t1.2 or Cre12.g507400.t1.2.
- ATP + CoA + Linoleate → PPi + AMP + Linoleoyl-CoA in the endoplasmic_Reticulum_0. RXN-9673 (EC 6.2.1.3), encoded by Cre03.g182050.t1.2 or Cre13.g566650.t1.2 or Cre12.g507400.t1.2.
- ATP + CoA + Linoleate → PPi + AMP + Linoleoyl-CoA in the peroxisome_0. RXN-9673 (EC 6.2.1.3), encoded by Cre03.g182050.t1.2 or Cre13.g566650.t1.2 or Cre12.g507400.t1.2.

Genes: Cre03.g182050.t1.2, Cre13.g566650.t1.2, Cre12.g507400.t1.2

Subsystem: gamma-linolenate biosynthesis II (animals)